One subsystem of CL_bin_2_pep (JianfengLiu1/Biohydrogen_GEMs_iMeta), a genome-scale metabolic model of an organism or community that the file does not name: 12 reactions and 6 genes.
The model file names no subsystems; reactions are grouped by the subsystem or pathway that their identifiers have in BiGG, VMH, KEGG or MetaCyc, so a group may be only a fragment of its pathway.

reaction | equation | compartment | EC | gene rule | PMID
DGTP:pyruvate 2-O-phosphotransferase, cytosol | DGDP + H+ + Phosphoenolpyruvate -> DGTP + Pyruvate | cytosol | 2.7.1.40 | CL_bin_2_GM000111 | -
ANTDR | ATP + Reduced FMN -> DATP + FMN C17H19N4O9P + H2O | cytosol | - | CL_bin_2_GM001311 | -
AP3S | ADP + ATP + 4 H+ -> P1,P3-Bis(5-adenosyl) triphosphate + Diphosphate | cytosol | - | CL_bin_2_GM000323 | -
TPHAP | H2O + P1,P3-Bis(5-adenosyl) triphosphate -> ADP + AMP + 5 H+ | cytosol | - | - | -
Deoxyguanosine kinase | ATP + Deoxyguanosine -> ADP + DGMP + H+ | cytosol | 2.7.1.113, 2.7.1.145, 2.7.1.74 | - | -
GDPDPKE | ATP + GTP + 6 H+ -> AMP + PppGpp | cytosol | - | CL_bin_2_GM000328 | -
GDTPR | H2O + PppGpp -> 8 H+ + Phosphate + Guanosine 3',5'-bis(diphosphate) | cytosol | - | CL_bin_2_GM000961 | -
PPGPPDPE | H2O + PppGpp -> GTP + 7 H+ + Diphosphate | cytosol | - | CL_bin_2_GM000328 | -
Nucleoside diphosphate kinase  ATPIDP | ATP + IDP <-> ADP + ITP | cytosol | 2.7.4.6 | CL_bin_2_GM001459 | -
R1PI | 2-Deoxy-D-ribose 1-phosphate + 2 H+ <-> 2-deoxy-alpha-D-ribose 1-phosphate | cytosol | - | - | -
RNTR2_2 | Reduced FMN + GTP -> DGTP + FMN C17H19N4O9P + H2O | cytosol | - | CL_bin_2_GM001311 | -
DATP:pyruvate O2-phosphotransferase Purine metabolism EC:2.7.1.40 | DADP + H+ + Phosphoenolpyruvate -> DATP + Pyruvate | cytosol | 2.7.1.40 | CL_bin_2_GM000111 | -

Genes: CL_bin_2_GM000111, CL_bin_2_GM001311, CL_bin_2_GM000323, CL_bin_2_GM000328, CL_bin_2_GM000961, CL_bin_2_GM001459

Subsystem: Purine metabolism